One subsystem of Bordetella_pertussis_Tohama_I_SEED_model (yw595/SEED), a genome-scale metabolic model of Bordetella pertussis Tohama I: 6 reactions and 6 genes.

- Glycine -> 3 H+ + Iminoglycine in the cytosol. glycine oxidase (EC 1.4.3.19), encoded by peg.1929.
- H2O + AIR <-> 0.5 O2 + Phosphate + 2 H+ + Glycolaldehyde + Toxopyrimidine in the cytosol. 4-amino-5-hydroxymethyl-2-methylpyrimidine synthetase, encoded by peg.174.
- ATP + Toxopyrimidine <-> ADP + 4-Amino-5-phosphomethyl-2-methylpyrimidine in the cytosol. ATP:4-amino-5-hydroxymethyl-2-methylpyrimidine 5-phosphotransferase (EC 2.7.1.49), encoded by (peg.271) or (peg.3180).
- ATP + 4-Amino-5-phosphomethyl-2-methylpyrimidine <-> ADP + 4-Amino-2-methyl-5-diphosphomethylpyrimidine in the cytosol. ATP:4-amino-2-methyl-5-phosphomethylpyrimidine phosphotransferase (EC 2.7.4.7), encoded by (peg.271) or (peg.3180).
- H+ + 4-Methyl-5--2-phosphoethyl-thiazole + 4-Amino-2-methyl-5-diphosphomethylpyrimidine <-> PPi + Thiamine phosphate in the cytosol. 2-Methyl-4-amino-5-hydroxymethylpyrimidine-diphosphate:4-methyl-5- (EC 2.5.1.3), encoded by peg.270.
- ATP + Thiamine phosphate <-> ADP + TPP in the cytosol. ATP:thiamin-phosphate phosphotransferase (EC 2.7.4.16), encoded by peg.3076.

Genes: peg.1929, peg.174, peg.271, peg.3180, peg.3076, peg.270

Subsystem: Thiamin biosynthesis